ROS detoxification in Bacillus subtilis subsp subtilis 6051 HGW
Subsystem of AGORA2 Bacillus subtilis subsp subtilis 6051 HGW, a genome-scale metabolic model of Bacillus subtilis subsp subtilis 6051 HGW, version 2.01. It holds 3 reactions and 12 genes.

1. Superoxide Dismutase (SPODM), EC 1.15.1.1
   2 H+ + 2 superoxide -> Hydrogen peroxide + O2  (cytosol)
   Genes: BSU6051_RS12995 or BSU6051_RS10205 or BSU6051_RS10240

2. hydrogen peroxide reductase (thioredoxin) (THIORDXi), EC 1.11.1.7
   Hydrogen peroxide + Reduced thioredoxin -> 2 H2O + Oxidized thioredoxin  (cytosol)
   Genes: BSU6051_RS11225 or BSU6051_RS14710 or BSU6051_RS16970 or BSU6051_RS03050 or BSU6051_RS10540 or BSU6051_RS02525

3. Hydrogen-Peroxide:Hydrogen-Peroxide Oxidoreductase Ec:1.11.1.6 (r0010)
   2 Hydrogen peroxide -> 2 H2O + O2  (cytosol)
   Genes: BSU6051_RS19940 or BSU6051_RS20155 or BSU6051_RS04835

Genes: BSU6051_RS12995, BSU6051_RS10205, BSU6051_RS10240, BSU6051_RS11225, BSU6051_RS14710, BSU6051_RS16970, BSU6051_RS03050, BSU6051_RS10540, BSU6051_RS02525, BSU6051_RS19940, BSU6051_RS20155, BSU6051_RS04835